Pathway: Metabolic pathways - Leishmania martiniquensis (part 2 of 5)
KEGG pathway lmat01100
Organism: Leishmania martiniquensis (Eukaryotes > Protists > Euglenozoa > Kinetoplasts)
The steps and any description are KEGG's general ones. This genome's genes are matched to them by orthology.

beta-Oxidation (module M00087, partly present)
26. Crotonoyl-CoA <=> (S)-3-Hydroxybutanoyl-CoA. (S)-3-Hydroxybutanoyl-CoA <=> Crotonoyl-CoA + H2O (R03026, EC 4.2.1.17). Catalysed by enoyl-CoA hydratase: LSCM1_04518.
27. (S)-3-Hydroxybutanoyl-CoA <=> Acetoacetyl-CoA. (S)-3-Hydroxybutanoyl-CoA + NAD+ <=> Acetoacetyl-CoA + NADH + H+ (R01975, EC 1.1.1.35). Catalysed by 3-hydroxyacyl-CoA dehydrogenase: LSCM1_00117.
28. Acetoacetyl-CoA <=> Acetyl-CoA. 2 Acetyl-CoA <=> CoA + Acetoacetyl-CoA (R00238, EC 2.3.1.16). Catalysed by acetyl-CoA acyltransferase: LSCM1_01470, LSCM1_01471, LSCM1_06080.

Citrate cycle (TCA cycle, Krebs cycle) (module M00009, partly present)
1. Acetyl-CoA + Oxaloacetate <=> Citrate. Reaction R00351 (LSCM1_06715, LSCM1_06716), as in step 1 of module M00010.
2. Citrate <=> Isocitrate. Reaction R01325 (LSCM1_06696), as in step 2 of module M00010. Then: Reaction R01900 (LSCM1_06696), as in step 2 of module M00010. Alternatively: Reaction R01324 (LSCM1_06696), as in step 2 of module M00010.
3. Isocitrate <=> 2-Oxoglutarate. Reaction R01899 (LSCM1_02762, LSCM1_07033), as in step 3 of module M00010. Then: Reaction R00268 (LSCM1_02762, LSCM1_07033), as in step 3 of module M00010. Alternatively: Reaction R00267 (LSCM1_02762, LSCM1_07033), as in step 3 of module M00010.
4. 2-Oxoglutarate + Enzyme N6-(lipoyl)lysine => [Dihydrolipoyllysine-residue succinyltransferase] S-succinyldihydrolipoyllysine. 2-Oxoglutarate + Thiamin diphosphate <=> 3-Carboxy-1-hydroxypropyl-ThPP + CO2 (R00621, EC 1.2.4.2). Catalysed by 2-oxoglutarate dehydrogenase E1 component: LSCM1_00372 (92510536), LSCM1_03433 (92513487). Then: 3-Carboxy-1-hydroxypropyl-ThPP + Enzyme N6-(lipoyl)lysine <=> [Dihydrolipoyllysine-residue succinyltransferase] S-succinyldihydrolipoyllysine + Thiamin diphosphate (R03316, EC 1.2.4.2). Catalysed by 2-oxoglutarate dehydrogenase E1 component: LSCM1_00372, LSCM1_03433. Alternatively: 2-Oxoglutarate + Enzyme N6-(lipoyl)lysine <=> [Dihydrolipoyllysine-residue succinyltransferase] S-succinyldihydrolipoyllysine + CO2 (R01700, EC 1.2.4.2). Catalysed by 2-oxoglutarate dehydrogenase E1 component: LSCM1_00372, LSCM1_03433.
5. [Dihydrolipoyllysine-residue succinyltransferase] S-succinyldihydrolipoyllysine => Succinyl-CoA + Enzyme N6-(dihydrolipoyl)lysine. Succinyl-CoA + Enzyme N6-(dihydrolipoyl)lysine <=> CoA + [Dihydrolipoyllysine-residue succinyltransferase] S-succinyldihydrolipoyllysine (R02570, EC 2.3.1.61). Catalysed by 2-oxoglutarate dehydrogenase E2 component (dihydrolipoamide succinyltransferase): LSCM1_03276 (92513334).
6. Enzyme N6-(dihydrolipoyl)lysine <=> Enzyme N6-(lipoyl)lysine. Enzyme N6-(dihydrolipoyl)lysine + NAD+ <=> Enzyme N6-(lipoyl)lysine + NADH + H+ (R07618, EC 1.8.1.4). Catalysed by dihydrolipoyl dehydrogenase: LSCM1_01574, LSCM1_01993, LSCM1_04471.
7. Succinyl-CoA <=> Succinate. GTP + Succinate + CoA <=> GDP + Orthophosphate + Succinyl-CoA (R00432, EC 6.2.1.4). Catalysed by succinyl-CoA synthetase alpha subunit: LSCM1_05430 (92515406), LSCM1_05431 (92515407); succinyl-CoA synthetase beta subunit: LSCM1_00313 (92510477). Alternatively: ITP + Succinate + CoA <=> IDP + Orthophosphate + Succinyl-CoA (R00727, EC 6.2.1.4). Catalysed by succinyl-CoA synthetase alpha subunit: LSCM1_05430, LSCM1_05431; succinyl-CoA synthetase beta subunit: LSCM1_00313.
8. Succinate <=> Fumarate. Quinone + Succinate <=> Hydroquinone + Fumarate (R02164, EC 1.3.5.1). Catalysed by succinate dehydrogenase (ubiquinone) flavoprotein subunit: LSCM1_05122 (92515107).
9. Fumarate <=> (S)-Malate. (S)-Malate <=> Fumarate + H2O (R01082, EC 4.2.1.2). Catalysed by fumarate hydratase, class I: LSCM1_04484 (92514502), LSCM1_04981 (92514974).
10. (S)-Malate <=> Oxaloacetate. (S)-Malate + NAD+ <=> Oxaloacetate + NADH + H+ (R00342, EC 1.1.1.37). Catalysed by malate dehydrogenase: LSCM1_03325 (92513382); malate dehydrogenase: LSCM1_06261 (92516204).

Pentose phosphate pathway (Pentose phosphate cycle) (module M00004, partly present)
1. beta-D-Glucose 6-phosphate <=> D-Glucono-1,5-lactone 6-phosphate. Reaction R02736 (LSCM1_02066), as in step 1 of module M00006. Alternatively: Reaction R10907 (LSCM1_02066), as in step 1 of module M00006.
2. D-Glucono-1,5-lactone 6-phosphate <=> 6-Phospho-D-gluconate. Reaction R02035 (LSCM1_04287), as in step 2 of module M00006.
3. 6-Phospho-D-gluconate <=> D-Ribulose 5-phosphate. Reaction R01528 (LSCM1_01093), as in step 3 of module M00006. Alternatively: Reaction R10221 (LSCM1_01093), as in step 3 of module M00006.
4. D-Ribulose 5-phosphate <=> D-Xylulose 5-phosphate (R01529, EC 5.1.3.1). Catalysed by ribulose-phosphate 3-epimerase: LSCM1_01128 (92511265), LSCM1_02658 (92512748).
5. From the product of step 3: D-Ribulose 5-phosphate <=> D-Ribose 5-phosphate. Reaction R01056. No gene is listed for this step.
6. D-Ribose 5-phosphate + D-Xylulose 5-phosphate <=> Sedoheptulose 7-phosphate + D-Glyceraldehyde 3-phosphate. Sedoheptulose 7-phosphate + D-Glyceraldehyde 3-phosphate <=> D-Ribose 5-phosphate + D-Xylulose 5-phosphate (R01641, EC 2.2.1.1). Catalysed by transketolase: LSCM1_05166 (92515151).
7. Sedoheptulose 7-phosphate + D-Glyceraldehyde 3-phosphate <=> D-Erythrose 4-phosphate + D-Fructose 6-phosphate (R08575, EC 2.2.1.2). Catalysed by transaldolase: LSCM1_05711 (92515668).
8. D-Erythrose 4-phosphate + D-Xylulose 5-phosphate <=> D-Fructose 6-phosphate + D-Glyceraldehyde 3-phosphate. D-Fructose 6-phosphate + D-Glyceraldehyde 3-phosphate <=> D-Erythrose 4-phosphate + D-Xylulose 5-phosphate (R01067, EC 2.2.1.1). Catalysed by transketolase: LSCM1_05166.
9. D-Fructose 6-phosphate <=> alpha-D-Glucose 6-phosphate. Reaction R13199 (LSCM1_07862), as in step 2 of module M00001.
10. alpha-D-Glucose 6-phosphate <=> beta-D-Glucose 6-phosphate (R02739, EC 5.1.3.15, 5.3.1.9). Catalysed by glucose-6-phosphate 1-epimerase: LSCM1_02365 (92512460); glucose-6-phosphate isomerase: LSCM1_07862.

Ergocalciferol biosynthesis, FPP => ergosterol/ergocalciferol (module M00102, partly present)
1. trans,trans-Farnesyl diphosphate <=> Presqualene diphosphate. 2 trans,trans-Farnesyl diphosphate <=> Diphosphate + Presqualene diphosphate (R00702, EC 2.5.1.21). Catalysed by farnesyl-diphosphate farnesyltransferase: LSCM1_01609 (92511723).
2. Presqualene diphosphate <=> Squalene. Presqualene diphosphate + NADPH + H+ <=> Diphosphate + Squalene + NADP+ (R02872, EC 2.5.1.21). Catalysed by farnesyl-diphosphate farnesyltransferase: LSCM1_01609.
3. Squalene <=> (S)-2,3-Epoxysqualene. Squalene + Oxygen + [Reduced NADPH---hemoprotein reductase] <=> (S)-2,3-Epoxysqualene + [Oxidized NADPH---hemoprotein reductase] + H2O (R02874, EC 1.14.14.17). Catalysed by squalene monooxygenase: LSCM1_05977 (92515923).
4. (S)-2,3-Epoxysqualene <=> Lanosterol (R03199, EC 5.4.99.7). Catalysed by lanosterol synthase: LSCM1_07975 (92517834).
5. Lanosterol <=> 4,4-Dimethyl-5alpha-cholesta-8,14,24-trien-3beta-ol. Lanosterol + 3 [Reduced NADPH---hemoprotein reductase] + 3 Oxygen <=> 4,4-Dimethyl-5alpha-cholesta-8,14,24-trien-3beta-ol + Formate + 3 [Oxidized NADPH---hemoprotein reductase] + 4 H2O (R05640, EC 1.14.14.154). Catalysed by sterol 14alpha-demethylase: LSCM1_06615 (92516539).
6. 4,4-Dimethyl-5alpha-cholesta-8,14,24-trien-3beta-ol <=> 14-Demethyllanosterol. 14-Demethyllanosterol + NADP+ <=> 4,4-Dimethyl-5alpha-cholesta-8,14,24-trien-3beta-ol + NADPH + H+ (R05639, EC 1.3.1.70). Catalysed by Delta14-sterol reductase: LSCM1_01884 (92511994).
7. 14-Demethyllanosterol <=> 4alpha-Methylzymosterol-4-carboxylate. Reaction R07509. No gene is listed for this step.
8. 4alpha-Methylzymosterol-4-carboxylate <=> 3-Keto-4-methylzymosterol. Reaction R07494. No gene is listed for this step.
9. 3-Keto-4-methylzymosterol <=> 4alpha-Methylzymosterol. Reaction R07495. No gene is listed for this step.
10. 4alpha-Methylzymosterol <=> 4alpha-Carboxy-5alpha-cholesta-8,24-dien-3beta-ol. Reaction R12403. No gene is listed for this step.
11. 4alpha-Carboxy-5alpha-cholesta-8,24-dien-3beta-ol <=> Zymosterone. Reaction R12404. No gene is listed for this step.
12. Zymosterone <=> Zymosterol. Reaction R12405. No gene is listed for this step.
13. Zymosterol <=> Fecosterol. S-Adenosyl-L-methionine + Zymosterol <=> S-Adenosyl-L-homocysteine + Fecosterol (R04427, EC 2.1.1.41). Catalysed by sterol 24-C-methyltransferase: LSCM1_00250 (92510414), LSCM1_00251 (92510415).
14. Fecosterol <=> Episterol (R07497). Catalysed by C-8 sterol isomerase: LSCM1_04502 (92514518).
15. Episterol <=> 5-Dehydroepisterol. Episterol + 2 Ferrocytochrome b5 + Oxygen + 2 H+ <=> 5-Dehydroepisterol + 2 Ferricytochrome b5 + 2 H2O (R07491, EC 1.14.19.20). Catalysed by Delta7-sterol 5-desaturase: LSCM1_06147 (92516091), LSCM1_06186 (92516130).
16. 5-Dehydroepisterol <=> Ergosta-5,7,22,24(28)-tetraen-3beta-ol. Reaction R07506. No gene is listed for this step.
17. Ergosta-5,7,22,24(28)-tetraen-3beta-ol <=> Ergosterol. Ergosterol + NADP+ <=> Ergosta-5,7,22,24(28)-tetraen-3beta-ol + NADPH + H+ (R05641, EC 1.3.1.71). Catalysed by Delta24(24(1))-sterol reductase: LSCM1_02556 (92512651).
18. Ergosterol <=> Vitamin D2. Ergosterol + hn <=> Vitamin D2 (R03677). Non-enzymatic.

Leucine degradation, leucine => acetoacetate + acetyl-CoA (module M00036, partly present)
1. L-Leucine <=> 4-Methyl-2-oxopentanoate. L-Leucine + 2-Oxoglutarate <=> 4-Methyl-2-oxopentanoate + L-Glutamate (R01090, EC 2.6.1.42). Catalysed by branched-chain amino acid aminotransferase: LSCM1_03556 (92513605).
2. 4-Methyl-2-oxopentanoate + Enzyme N6-(lipoyl)lysine => [Dihydrolipoyllysine-residue (2-methylpropanoyl)transferase] S-(3-methylbutanoyl)dihydrolipoyllysine. 4-Methyl-2-oxopentanoate + Thiamin diphosphate <=> 3-Methyl-1-hydroxybutyl-ThPP + CO2 (R07601, EC 1.2.4.4). Catalysed by 2-oxoisovalerate dehydrogenase E1 component subunit alpha: LSCM1_04745 (92514751); 2-oxoisovalerate dehydrogenase E1 component subunit beta: LSCM1_00762 (92510912). Then: 3-Methyl-1-hydroxybutyl-ThPP + Enzyme N6-(lipoyl)lysine <=> [Dihydrolipoyllysine-residue (2-methylpropanoyl)transferase] S-(3-methylbutanoyl)dihydrolipoyllysine + Thiamin diphosphate (R07602, EC 1.2.4.4). Catalysed by 2-oxoisovalerate dehydrogenase E1 component subunit alpha: LSCM1_04745; 2-oxoisovalerate dehydrogenase E1 component subunit beta: LSCM1_00762.
3. [Dihydrolipoyllysine-residue (2-methylpropanoyl)transferase] S-(3-methylbutanoyl)dihydrolipoyllysine <=> 3-Methylbutanoyl-CoA + Enzyme N6-(dihydrolipoyl)lysine. 3-Methylbutanoyl-CoA + Enzyme N6-(dihydrolipoyl)lysine <=> CoA + [Dihydrolipoyllysine-residue (2-methylpropanoyl)transferase] S-(3-methylbutanoyl)dihydrolipoyllysine (R04097, EC 2.3.1.168). Catalysed by 2-oxoisovalerate dehydrogenase E2 component (dihydrolipoyl transacylase): LSCM1_07694 (92517568).
4. Enzyme N6-(dihydrolipoyl)lysine <=> Enzyme N6-(lipoyl)lysine. Reaction R07618 (LSCM1_01574, LSCM1_01993, LSCM1_04471), as in step 6 of module M00009.
5. From the product of step 3: 3-Methylbutanoyl-CoA <=> 3-Methylcrotonyl-CoA. 3-Methylbutanoyl-CoA + FAD <=> 3-Methylcrotonyl-CoA + FADH2 (R04095, EC 1.3.8.4). Catalysed by isovaleryl-CoA dehydrogenase: LSCM1_03438 (92513492).
6. 3-Methylcrotonyl-CoA <=> 3-Methylglutaconyl-CoA. ATP + 3-Methylcrotonyl-CoA + HCO3- <=> ADP + Orthophosphate + 3-Methylglutaconyl-CoA (R04138, EC 6.4.1.4). Catalysed by 3-methylcrotonyl-CoA carboxylase alpha subunit: LSCM1_01631 (92511744); 3-methylcrotonyl-CoA carboxylase beta subunit: LSCM1_06572 (92516501).
7. 3-Methylglutaconyl-CoA <=> (S)-3-Hydroxy-3-methylglutaryl-CoA. (S)-3-Hydroxy-3-methylglutaryl-CoA <=> 3-Methylglutaconyl-CoA + H2O (R02085, EC 4.2.1.18). Catalysed by methylglutaconyl-CoA hydratase: LSCM1_00793 (92510943).
8. (S)-3-Hydroxy-3-methylglutaryl-CoA <=> Acetoacetate. Reaction R01360. No gene is listed for this step.

Methionine biosynthesis, aspartate => homoserine => methionine (module M00017, partly present)
1. L-Aspartate <=> 4-Phospho-L-aspartate. Reaction R00480. No gene is listed for this step.
2. 4-Phospho-L-aspartate <=> L-Aspartate 4-semialdehyde. Reaction R02291. No gene is listed for this step.
3. L-Aspartate 4-semialdehyde <=> L-Homoserine. L-Homoserine + NAD+ <=> L-Aspartate 4-semialdehyde + NADH + H+ (R01773, EC 1.1.1.3). Catalysed by homoserine dehydrogenase: LSCM1_07282 (92517171). Alternatively: L-Homoserine + NADP+ <=> L-Aspartate 4-semialdehyde + NADPH + H+ (R01775, EC 1.1.1.3). Catalysed by homoserine dehydrogenase: LSCM1_07282.
4. L-Homoserine <=> O-Succinyl-L-homoserine. Reaction R01777. No gene is listed for this step.
5. O-Succinyl-L-homoserine <=> L-Cystathionine. Reaction R03260. No gene is listed for this step.
6. From the product of step 3: L-Homoserine <=> O-Phospho-L-homoserine. ATP + L-Homoserine <=> ADP + O-Phospho-L-homoserine (R01771, EC 2.7.1.39). Catalysed by homoserine kinase: LSCM1_03931 (92513974).
7. O-Phospho-L-homoserine <=> L-Cystathionine. Reaction R13363. No gene is listed for this step.
8. L-Cystathionine <=> L-Homocysteine. L-Cystathionine + H2O <=> L-Homocysteine + Ammonia + Pyruvate (R01286, EC 4.4.1.13). Catalysed by cysteine-S-conjugate beta-lyase: LSCM1_01916 (92512026), LSCM1_04846 (92514846).
9. L-Homocysteine <=> L-Methionine. 5-Methyltetrahydrofolate + L-Homocysteine <=> Tetrahydrofolate + L-Methionine (R00946, EC 2.1.1.13). Catalysed by 5-methyltetrahydrofolate--homocysteine methyltransferase: LSCM1_07265 (92517157). Alternatively: 5-Methyltetrahydropteroyltri-L-glutamate + L-Homocysteine <=> Tetrahydropteroyltri-L-glutamate + L-Methionine (R04405, EC 2.1.1.14). Catalysed by 5-methyltetrahydropteroyltriglutamate--homocysteine methyltransferase: LSCM1_01303 (92511437), LSCM1_03010 (92513076).

C5 isoprenoid biosynthesis, mevalonate pathway (module M00095, partly present)
1. Acetyl-CoA <=> Acetoacetyl-CoA. Reaction R00238 (LSCM1_01470, LSCM1_01471, LSCM1_06080), as in step 28 of module M00087.
2. Acetoacetyl-CoA + Acetyl-CoA <=> (S)-3-Hydroxy-3-methylglutaryl-CoA. Reaction R01978. No gene is listed for this step.
3. (S)-3-Hydroxy-3-methylglutaryl-CoA <=> (R)-Mevalonate. (R)-Mevalonate + CoA + 2 NADP+ <=> (S)-3-Hydroxy-3-methylglutaryl-CoA + 2 NADPH + 2 H+ (R02082, EC 1.1.1.34). Catalysed by hydroxymethylglutaryl-CoA reductase (NADPH): LSCM1_03943 (92513985).
4. (R)-Mevalonate <=> (R)-5-Phosphomevalonate. ATP + (R)-Mevalonate <=> ADP + (R)-5-Phosphomevalonate (R02245, EC 2.7.1.36). Catalysed by mevalonate kinase: LSCM1_01357 (92511490).
5. (R)-5-Phosphomevalonate <=> (R)-5-Diphosphomevalonate. ATP + (R)-5-Phosphomevalonate <=> ADP + (R)-5-Diphosphomevalonate (R03245, EC 2.7.4.2). Catalysed by phosphomevalonate kinase: LSCM1_06987 (92516893).
6. (R)-5-Diphosphomevalonate <=> Isopentenyl diphosphate. ATP + (R)-5-Diphosphomevalonate <=> ADP + Orthophosphate + Isopentenyl diphosphate + CO2 (R01121, EC 4.1.1.33). Catalysed by diphosphomevalonate decarboxylase: LSCM1_06646 (92516570).
7. Isopentenyl diphosphate <=> Dimethylallyl diphosphate (R01123, EC 5.3.3.2). Catalysed by isopentenyl-diphosphate Delta-isomerase: LSCM1_01294 (92511428).

Pyrimidine ribonucleotide biosynthesis, UMP => UDP/UTP,CDP/CTP (module M00052, partly present)
1. UMP <=> UDP. Reaction R00158. No gene is listed for this step.
2. UDP <=> UTP. ATP + UDP <=> ADP + UTP (R00156, EC 2.7.4.6). Catalysed by nucleoside-diphosphate kinase: LSCM1_01151, LSCM1_01948, LSCM1_01949, LSCM1_01950, LSCM1_02323.
3. UTP <=> CTP. ATP + UTP + Ammonia <=> ADP + Orthophosphate + CTP (R00571, EC 6.3.4.2). Catalysed by CTP synthase: LSCM1_06402 (92516344). Alternatively: ATP + UTP + L-Glutamine + H2O <=> ADP + Orthophosphate + CTP + L-Glutamate (R00573, EC 6.3.4.2). Catalysed by CTP synthase: LSCM1_06402.
4. CTP <=> CDP. ATP + CDP <=> ADP + CTP (R00570, EC 2.7.4.6). Catalysed by nucleoside-diphosphate kinase: LSCM1_01151, LSCM1_01948, LSCM1_01949, LSCM1_01950, LSCM1_02323.

Coenzyme A biosynthesis, pantothenate => CoA (module M00120, partly present)
1. Pantothenate <=> D-4'-Phosphopantothenate. ATP + Pantothenate <=> ADP + D-4'-Phosphopantothenate (R03018, EC 2.7.1.33). Catalysed by type II pantothenate kinase: LSCM1_03024 (92513090).
2. D-4'-Phosphopantothenate <=> (R)-4'-Phosphopantothenoyl-L-cysteine. ATP + D-4'-Phosphopantothenate + L-Cysteine <=> AMP + Diphosphate + (R)-4'-Phosphopantothenoyl-L-cysteine (R04230, EC 6.3.2.51). Catalysed by phosphopantothenate---cysteine ligase (ATP): LSCM1_05406 (92515383).
3. (R)-4'-Phosphopantothenoyl-L-cysteine <=> Pantetheine 4'-phosphate. (R)-4'-Phosphopantothenoyl-L-cysteine <=> Pantetheine 4'-phosphate + CO2 (R03269, EC 4.1.1.36). Catalysed by phosphopantothenoylcysteine decarboxylase: LSCM1_03772 (92513817).
4. Pantetheine 4'-phosphate <=> Dephospho-CoA. Reaction R03035. No gene is listed for this step.
5. Dephospho-CoA <=> CoA. ATP + Dephospho-CoA <=> ADP + CoA (R00130, EC 2.7.1.24). Catalysed by dephospho-CoA kinase: LSCM1_02993 (92513059).

C4-dicarboxylic acid cycle, NAD - malic enzyme type (module M00171, partly present)
1. Phosphoenolpyruvate <=> Oxaloacetate. Reaction R00345. No gene is listed for this step.
2. Oxaloacetate <=> L-Aspartate. L-Aspartate + 2-Oxoglutarate <=> Oxaloacetate + L-Glutamate (R00355, EC 2.6.1.1). Catalysed by aspartate aminotransferase, cytoplasmic: LSCM1_00835 (92510981); aspartate aminotransferase, mitochondrial: LSCM1_04986 (92514979).
3. L-Aspartate <=> Oxaloacetate. Reaction R00355 (LSCM1_00835, LSCM1_04986), as in step 2 of module M00171.
4. Oxaloacetate <=> (S)-Malate. Reaction R00342 (LSCM1_03325, LSCM1_06261), as in step 10 of module M00009.
5. (S)-Malate <=> Pyruvate. Reaction R00214. No gene is listed for this step.
6. Pyruvate <=> L-Alanine. L-Alanine + 2-Oxoglutarate <=> Pyruvate + L-Glutamate (R00258, EC 2.6.1.2). Catalysed by alanine transaminase: LSCM1_07873 (92517738).
7. L-Alanine <=> Pyruvate. Reaction R00258 (LSCM1_07873), as in step 6 of module M00171.
8. Pyruvate <=> Phosphoenolpyruvate. ATP + Pyruvate + Orthophosphate <=> AMP + Phosphoenolpyruvate + Diphosphate (R00206, EC 2.7.9.1). Catalysed by pyruvate, orthophosphate dikinase: LSCM1_06607 (92516532).

Inositol phosphate metabolism, PI=> PIP2 => Ins(1,4,5)P3 => Ins(1,3,4,5)P4 (module M00130, partly present)
1. 1-Phosphatidyl-D-myo-inositol <=> 1-Phosphatidyl-1D-myo-inositol 4-phosphate. ATP + 1-Phosphatidyl-D-myo-inositol <=> ADP + 1-Phosphatidyl-1D-myo-inositol 4-phosphate (R03361, EC 2.7.1.67). Catalysed by phosphatidylinositol 4-kinase A: LSCM1_04440 (92514461); phosphatidylinositol 4-kinase B: LSCM1_02385 (92512480).
2. 1-Phosphatidyl-1D-myo-inositol 4-phosphate <=> 1-Phosphatidyl-D-myo-inositol 4,5-bisphosphate. ATP + 1-Phosphatidyl-1D-myo-inositol 4-phosphate <=> ADP + 1-Phosphatidyl-D-myo-inositol 4,5-bisphosphate (R03469, EC 2.7.1.68). Catalysed by 1-phosphatidylinositol-4-phosphate 5-kinase: LSCM1_02336 (92512431).
3. 1-Phosphatidyl-D-myo-inositol 4,5-bisphosphate <=> D-myo-Inositol 1,4,5-trisphosphate. 1-Phosphatidyl-D-myo-inositol 4,5-bisphosphate + H2O <=> D-myo-Inositol 1,4,5-trisphosphate + 1,2-Diacyl-sn-glycerol (R03435, EC 3.1.4.11). Catalysed by phosphatidylinositol phospholipase C, delta: LSCM1_03917 (92513960).
4. D-myo-Inositol 1,4,5-trisphosphate <=> 1D-myo-Inositol 1,3,4,5-tetrakisphosphate. Reaction R03433. No gene is listed for this step.

Sphingosine biosynthesis (module M00099, partly present)
1. Palmitoyl-CoA <=> 3-Dehydrosphinganine. Palmitoyl-CoA + L-Serine <=> 3-Dehydrosphinganine + CoA + CO2 (R01281, EC 2.3.1.50). Catalysed by serine palmitoyltransferase: LSCM1_00789 (92510939), LSCM1_02401 (92512496).
2. 3-Dehydrosphinganine <=> Sphinganine. Sphinganine + NADP+ <=> 3-Dehydrosphinganine + NADPH + H+ (R02978, EC 1.1.1.102). Catalysed by 3-dehydrosphinganine reductase: LSCM1_00790 (92510940).
3. Sphinganine <=> Dihydroceramide. Reaction R06517. No gene is listed for this step.
4. Dihydroceramide <=> N-Acylsphingosine. Dihydroceramide + 2 Ferrocytochrome b5 + Oxygen + 2 H+ <=> N-Acylsphingosine + 2 Ferricytochrome b5 + 2 H2O (R06519, EC 1.14.19.17). Catalysed by sphingolipid 4-desaturase/C4-monooxygenase: LSCM1_04176 (92514208).
5. N-Acylsphingosine <=> Sphingosine. Reaction R01494. No gene is listed for this step.

Galactose degradation, Leloir pathway, galactose => alpha-D-glucose-1P (module M00632, partly present)
1. D-Galactose <=> alpha-D-Galactose (R10619, EC 5.1.3.3). Catalysed by aldose 1-epimerase: LSCM1_00850 (92510995), LSCM1_00851 (92510996), LSCM1_06041 (92515985).
2. alpha-D-Galactose <=> alpha-D-Galactose 1-phosphate. ATP + alpha-D-Galactose <=> ADP + alpha-D-Galactose 1-phosphate (R01092, EC 2.7.1.6). Catalysed by galactokinase: LSCM1_01031 (92511169).
3. alpha-D-Galactose 1-phosphate + UDP-glucose <=> UDP-alpha-D-galactose + D-Glucose 1-phosphate. Reaction R00955. No gene is listed for this step.
4. UDP-alpha-D-galactose <=> UDP-glucose. Reaction R00291 (LSCM1_02737), as in step 1 of module M01004.

N-glycan precursor trimming (module M00073, partly present)
1. (Glc)3 (GlcNAc)2 (Man)9 (Asn)1 <=> (Glc)2 (GlcNAc)2 (Man)9 (Asn)1. H2O + G00009 <=> beta-D-Glucose + G00171 (R05979, EC 3.2.1.106). Catalysed by mannosyl-oligosaccharide glucosidase: LSCM1_03251 (92513311).
2. (Glc)2 (GlcNAc)2 (Man)9 (Asn)1 <=> (Glc)1 (GlcNAc)2 (Man)9 (Asn)1. H2O + G00171 <=> D-Glucose + G00010 (R05980, EC 3.2.1.207). Catalysed by mannosyl-oligosaccharide alpha-1,3-glucosidase: LSCM1_06653 (92516577).
3. (Glc)1 (GlcNAc)2 (Man)9 (Asn)1 <=> (GlcNAc)2 (Man)9 (Asn)1. H2O + G00010 <=> D-Glucose + G00011 (R05981, EC 3.2.1.207). Catalysed by mannosyl-oligosaccharide alpha-1,3-glucosidase: LSCM1_06653.
4. (GlcNAc)2 (Man)9 (Asn)1 <=> (GlcNAc)2 (Man)8 (Asn)1. Reaction R06722. No gene is listed for this step.
5. (GlcNAc)2 (Man)8 (Asn)1 <=> (GlcNAc)2 (Man)5 (Asn)1. Reaction R12479. No gene is listed for this step.

C10-C20 isoprenoid biosynthesis, bacteria (module M00364, partly present)
1. Dimethylallyl diphosphate + Isopentenyl diphosphate <=> Geranyl diphosphate. Dimethylallyl diphosphate + Isopentenyl diphosphate <=> Diphosphate + Geranyl diphosphate (R01658, EC 2.5.1.1). Catalysed by farnesyl diphosphate synthase: LSCM1_02975 (92513042).
2. Geranyl diphosphate + Isopentenyl diphosphate <=> trans,trans-Farnesyl diphosphate. Geranyl diphosphate + Isopentenyl diphosphate <=> Diphosphate + trans,trans-Farnesyl diphosphate (R02003, EC 2.5.1.10). Catalysed by farnesyl diphosphate synthase: LSCM1_02975.
3. trans,trans-Farnesyl diphosphate + Isopentenyl diphosphate <=> Geranylgeranyl diphosphate. Reaction R02061. No gene is listed for this step.

Inositol phosphate metabolism, Ins(1,3,4,5)P4 => Ins(1,3,4)P3 => myo-inositol (module M00131, partly present)
1. 1D-myo-Inositol 1,3,4,5-tetrakisphosphate <=> 1D-myo-Inositol 1,3,4-trisphosphate. 1D-myo-Inositol 1,3,4,5-tetrakisphosphate + H2O <=> 1D-myo-Inositol 1,3,4-trisphosphate + Orthophosphate (R03430, EC 3.1.3.56). Catalysed by inositol polyphosphate 5-phosphatase INPP5A: LSCM1_06608 (92516533).
2. 1D-myo-Inositol 1,3,4-trisphosphate <=> D-myo-Inositol 3,4-bisphosphate. Reaction R03427. No gene is listed for this step.
3. D-myo-Inositol 3,4-bisphosphate <=> 1D-myo-Inositol 3-phosphate. Reaction R04372. No gene is listed for this step.
4. 1D-myo-Inositol 3-phosphate <=> myo-Inositol. 1D-myo-Inositol 3-phosphate + H2O <=> myo-Inositol + Orthophosphate (R01187, EC 3.1.3.25). Catalysed by myo-inositol-1(or 4)-monophosphatase: LSCM1_05620 (92515580).

Glutathione biosynthesis, glutamate => glutathione (module M00118, partly present)
1. L-Glutamate <=> gamma-L-Glutamyl-L-cysteine. ATP + L-Glutamate + L-Cysteine <=> ADP + Orthophosphate + gamma-L-Glutamyl-L-cysteine (R00894, EC 6.3.2.2). Catalysed by glutamate---cysteine ligase catalytic subunit: LSCM1_06809 (92516726).
2. gamma-L-Glutamyl-L-cysteine <=> Glutathione. ATP + gamma-L-Glutamyl-L-cysteine + Glycine <=> ADP + Orthophosphate + Glutathione (R00497, EC 6.3.2.3). Catalysed by glutathione synthase: LSCM1_04884 (92514879).

Triacylglycerol biosynthesis (module M00089, partly present)
1. sn-Glycerol 3-phosphate <=> 1-Acyl-sn-glycerol 3-phosphate. sn-Glycerol 3-phosphate + Acyl-CoA <=> 1-Acyl-sn-glycerol 3-phosphate + CoA (R00851, EC 2.3.1.15). Catalysed by glycerol-3-phosphate O-acyltransferase / dihydroxyacetone phosphate acyltransferase: LSCM1_08048 (92517903).
2. 1-Acyl-sn-glycerol 3-phosphate <=> Phosphatidate. Reaction R02241. No gene is listed for this step.
3. Phosphatidate <=> 1,2-Diacyl-sn-glycerol. Phosphatidate + H2O <=> 1,2-Diacyl-sn-glycerol + Orthophosphate (R02239, EC 3.1.3.4). Catalysed by phospholipid phosphatase: LSCM1_06689 (92516611); phosphatidate phosphatase LPIN: LSCM1_07991 (92517850).
4. 1,2-Diacyl-sn-glycerol <=> Triacylglycerol. Reaction R02251. No gene is listed for this step.

Phosphatidylethanolamine (PE) biosynthesis, ethanolamine => PE (module M00092, partly present)
1. Ethanolamine <=> Ethanolamine phosphate. Reaction R01468. No gene is listed for this step.
2. Ethanolamine phosphate <=> CDP-ethanolamine. CTP + Ethanolamine phosphate <=> Diphosphate + CDP-ethanolamine (R02038, EC 2.7.7.14). Catalysed by ethanolamine-phosphate cytidylyltransferase: LSCM1_01731 (92511843).
3. CDP-ethanolamine <=> Phosphatidylethanolamine. CDP-ethanolamine + 1,2-Diacyl-sn-glycerol <=> CMP + Phosphatidylethanolamine (R02057, EC 2.7.8.1). Catalysed by ethanolaminephosphotransferase: LSCM1_00624 (92510781).

Phosphatidylethanolamine (PE) biosynthesis, PA => PS => PE (module M00093, partly present)
1. Phosphatidate <=> CDP-diacylglycerol. CTP + Phosphatidate <=> Diphosphate + CDP-diacylglycerol (R01799, EC 2.7.7.41). Catalysed by phosphatidate cytidylyltransferase: LSCM1_04170 (92514203).
2. CDP-diacylglycerol <=> Phosphatidylserine. Reaction R01800. No gene is listed for this step.
3. Phosphatidylserine <=> Phosphatidylethanolamine. Phosphatidylserine <=> Phosphatidylethanolamine + CO2 (R02055, EC 4.1.1.65). Catalysed by phosphatidylserine decarboxylase: LSCM1_01223 (92511358).

Further reactions
* Acetyl-[acyl-carrier protein] + Malonyl-[acyl-carrier protein] <=> Acetoacetyl-[acp]. Acetyl-[acyl-carrier protein] + Malonyl-[acyl-carrier protein] <=> Acetoacetyl-[acp] + CO2 + Acyl-carrier protein (R04355, EC 2.3.1.179). Catalysed by 3-oxoacyl-[acyl-carrier-protein] synthase II: LSCM1_02780 (92512867).
* Acetoacetyl-[acp] <=> (3R)-3-Hydroxybutanoyl-[acyl-carrier protein]. (3R)-3-Hydroxybutanoyl-[acyl-carrier protein] + NADP+ <=> Acetoacetyl-[acp] + NADPH + H+ (R04533, EC 1.1.1.100). Catalysed by 3-oxoacyl-[acyl-carrier protein] reductase: LSCM1_03601 (92513648).
* But-2-enoyl-[acyl-carrier protein] <=> Butyryl-[acp]. Butyryl-[acp] + NAD+ <=> But-2-enoyl-[acyl-carrier protein] + NADH + H+ (R04429, EC 1.3.1.9). Catalysed by enoyl-[acyl-carrier protein] reductase II: LSCM1_04731 (92514737).
* Butyryl-[acp] + Malonyl-[acyl-carrier protein] <=> 3-Oxohexanoyl-[acp]. Butyryl-[acp] + Malonyl-[acyl-carrier protein] <=> 3-Oxohexanoyl-[acp] + CO2 + Acyl-carrier protein (R04952, EC 2.3.1.179). Catalysed by 3-oxoacyl-[acyl-carrier-protein] synthase II: LSCM1_02780.
* 3-Oxohexanoyl-[acp] <=> (3R)-3-Hydroxyhexanoyl-[acyl-carrier protein]. (3R)-3-Hydroxyhexanoyl-[acyl-carrier protein] + NADP+ <=> 3-Oxohexanoyl-[acp] + NADPH + H+ (R04953, EC 1.1.1.100). Catalysed by 3-oxoacyl-[acyl-carrier protein] reductase: LSCM1_03601.
* trans-Hex-2-enoyl-[acp] <=> Hexanoyl-[acp]. Hexanoyl-[acp] + NAD+ <=> trans-Hex-2-enoyl-[acp] + NADH + H+ (R04955, EC 1.3.1.9). Catalysed by enoyl-[acyl-carrier protein] reductase II: LSCM1_04731.
* Hexanoyl-[acp] + Malonyl-[acyl-carrier protein] <=> 3-Oxooctanoyl-[acp]. Hexanoyl-[acp] + Malonyl-[acyl-carrier protein] <=> 3-Oxooctanoyl-[acp] + CO2 + Acyl-carrier protein (R04957, EC 2.3.1.179). Catalysed by 3-oxoacyl-[acyl-carrier-protein] synthase II: LSCM1_02780.
* 3-Oxooctanoyl-[acp] <=> (3R)-3-Hydroxyoctanoyl-[acyl-carrier protein]. (3R)-3-Hydroxyoctanoyl-[acyl-carrier protein] + NADP+ <=> 3-Oxooctanoyl-[acp] + NADPH + H+ (R04536, EC 1.1.1.100). Catalysed by 3-oxoacyl-[acyl-carrier protein] reductase: LSCM1_03601.
* trans-Oct-2-enoyl-[acp] <=> Octanoyl-[acp]. Octanoyl-[acp] + NAD+ <=> trans-Oct-2-enoyl-[acp] + NADH + H+ (R04958, EC 1.3.1.9). Catalysed by enoyl-[acyl-carrier protein] reductase II: LSCM1_04731.
* Octanoyl-[acp] + Malonyl-[acyl-carrier protein] <=> 3-Oxodecanoyl-[acp]. Octanoyl-[acp] + Malonyl-[acyl-carrier protein] <=> 3-Oxodecanoyl-[acp] + CO2 + Acyl-carrier protein (R04960, EC 2.3.1.179). Catalysed by 3-oxoacyl-[acyl-carrier-protein] synthase II: LSCM1_02780.
* 3-Oxodecanoyl-[acp] <=> (3R)-3-Hydroxydecanoyl-[acyl-carrier protein]. (3R)-3-Hydroxydecanoyl-[acyl-carrier protein] + NADP+ <=> 3-Oxodecanoyl-[acp] + NADPH (R04534, EC 1.1.1.100). Catalysed by 3-oxoacyl-[acyl-carrier protein] reductase: LSCM1_03601.
* trans-Dec-2-enoyl-[acp] <=> Decanoyl-[acp]. Decanoyl-[acp] + NAD+ <=> trans-Dec-2-enoyl-[acp] + NADH + H+ (R04961, EC 1.3.1.9). Catalysed by enoyl-[acyl-carrier protein] reductase II: LSCM1_04731.
* Decanoyl-[acp] + Malonyl-[acyl-carrier protein] <=> 3-Oxododecanoyl-[acp]. Decanoyl-[acp] + Malonyl-[acyl-carrier protein] <=> 3-Oxododecanoyl-[acp] + CO2 + Acyl-carrier protein (R04963, EC 2.3.1.179). Catalysed by 3-oxoacyl-[acyl-carrier-protein] synthase II: LSCM1_02780.
* 3-Oxododecanoyl-[acp] <=> (3R)-3-Hydroxydodecanoyl-[acyl-carrier protein]. (3R)-3-Hydroxydodecanoyl-[acyl-carrier protein] + NADP+ <=> 3-Oxododecanoyl-[acp] + NADPH + H+ (R04964, EC 1.1.1.100). Catalysed by 3-oxoacyl-[acyl-carrier protein] reductase: LSCM1_03601.
* trans-Dodec-2-enoyl-[acp] <=> Dodecanoyl-[acyl-carrier protein]. Dodecanoyl-[acyl-carrier protein] + NAD+ <=> trans-Dodec-2-enoyl-[acp] + NADH + H+ (R04724, EC 1.3.1.9). Catalysed by enoyl-[acyl-carrier protein] reductase II: LSCM1_04731.
* Dodecanoyl-[acyl-carrier protein] + Malonyl-[acyl-carrier protein] <=> 3-Oxotetradecanoyl-[acp]. Dodecanoyl-[acyl-carrier protein] + Malonyl-[acyl-carrier protein] <=> 3-Oxotetradecanoyl-[acp] + CO2 + Acyl-carrier protein (R04726, EC 2.3.1.179). Catalysed by 3-oxoacyl-[acyl-carrier-protein] synthase II: LSCM1_02780.
* 3-Oxotetradecanoyl-[acp] <=> (3R)-3-Hydroxytetradecanoyl-[acyl-carrier protein]. (3R)-3-Hydroxytetradecanoyl-[acyl-carrier protein] + NADP+ <=> 3-Oxotetradecanoyl-[acp] + NADPH + H+ (R04566, EC 1.1.1.100). Catalysed by 3-oxoacyl-[acyl-carrier protein] reductase: LSCM1_03601.
